Gut microbiome atlas model msp_0295: D-Glutamine and D-glutamate metabolism
Organism: Desulfovibrio fairfieldensis (metagenomic species pangenome msp_0295)
3 reactions.
The model file names no subsystems; reactions are grouped by the subsystem or pathway that their identifiers have in BiGG, VMH, KEGG or MetaCyc, so a group may be only a fragment of its pathway.

1. L-Glutamate racemase, EC 5.1.1.3
   L-Glutamate ⇌ D-Glutamate  (cytosol)

2. UDP-N-acetylmuramoyl-L-alanine:D-glutamate ligase(ADP-forming), EC 6.3.2.9
   ATP + D-Glutamate + UDP-N-acetylmuramoyl-L-alanine → ADP + Phosphate + H+ + UDP-N-acetylmuramoyl-L-alanyl-D-glutamate  (cytosol)

3. UDP-N-acetylmuramate:L-alanine ligase (ADP-forming), EC 6.3.2.8
   ATP + L-Alanine + UDP-MurNAc → ADP + Phosphate + H+ + UDP-N-acetylmuramoyl-L-alanine  (cytosol)